Benzoate degradation in Limosilactobacillus oris F0423
Subsystem of Lactobacillus oris F0423 (Tjmoutinho/Lactobacillus), a genome-scale metabolic model of Limosilactobacillus oris F0423. It holds 3 reactions and 2 genes.
The model file names no subsystems; reactions are grouped by the subsystem or pathway that their identifiers have in BiGG, VMH, KEGG or MetaCyc, so a group may be only a fragment of its pathway.

1. (S)-3-Hydroxybutanoyl-CoA:NADP+ oxidoreductase, EC 1.1.1.157
   NADP + (S)-3-Hydroxybutyryl-CoA ⇌ NADPH + H+ + Acetoacetyl-CoA  (cytosol)
   Genes: 944562_._4_._peg_._1673 or 944562_._4_._peg_._1673

2. 4-Carboxymuconolactone carboxy-lyase, EC 4.1.1.44
   H+ + 4-Carboxymuconolactone → CO2 + 3-oxoadipate-enol-lactone  (cytosol)
   Genes: 944562_._4_._peg_._115

3. 4-hydroxybenzoate,NADPH:oxygen oxidoreductase (1-hydroxylating, decarboxylating), EC 1.14.13.64
   H2O + NADP + CO2 + Quinol → NADPH + O2 + 2 H+ + 4-Hydroxybenzoate  (cytosol)

Genes: 944562_._4_._peg_._1673, 944562_._4_._peg_._115